One subsystem of AGORA2 Actinobacillus pleuropneumoniae serovar 3 str JL03, a genome-scale metabolic model of Actinobacillus pleuropneumoniae serovar 3 str JL03, version 2.01: 4 reactions and 6 genes.

1. Acetyl-CoA:cortisol O-acetyltransferase
   Acetyl-CoA + cortisol <=> CoA + Hydrocortisone acetate  (cytosol)
   Genes: WP_005602179.1

2. 3alpha,7alpha,24-trihydroxy-5beta-cholestanoyl-CoA oxidoreductase (NAD)
   25(S)-trihydroxycoprostanoyl-CoA + NAD+ <=> 3a,7a-Dihydroxy-5b-24-oxocholestanoyl-CoA + H+ + NADH  (cytosol)
   Genes: APJL_RS04410

3. cholesterol ester acylhydrolase
   H2O + cholesterol ester <=> R total 2 position + cholesterol + H+  (cytosol)
   Genes: APJL_RS08045 or WP_005608937.1

4. 11-Deoxycorticosterone ketol-isomerase
   11-deoxycorticosterone <=> 20-Hydroxy-3-oxopregn-4-en-21-al  (cytosol)
   Genes: APJL_RS08665 or WP_012263347.1

Genes: WP_005602179.1, APJL_RS04410, APJL_RS08045, WP_005608937.1, APJL_RS08665, WP_012263347.1

Subsystem: Steroid metabolism